A KEGG organism pathway
Organism: Listeria monocytogenes N53-1 (serotype 1/2a) (Prokaryotes > Bacteria > Bacilli > Listeria)
The steps and any description are KEGG's general ones. This genome's genes are matched to them by orthology.

[Reaction sequence 1]
1. Pyruvate + Thiamin diphosphate => 2-(alpha-Hydroxyethyl)thiamine diphosphate. Pyruvate + Thiamin diphosphate <=> 2-(alpha-Hydroxyethyl)thiamine diphosphate + CO2 (R00014, EC 1.2.4.1). Catalysed by pyruvate dehydrogenase E1 component subunit alpha: BN419_1266; pyruvate dehydrogenase E1 component subunit beta: BN419_1268.
2. 2-(alpha-Hydroxyethyl)thiamine diphosphate + Enzyme N6-(lipoyl)lysine <=> [Dihydrolipoyllysine-residue acetyltransferase] S-acetyldihydrolipoyllysine + Thiamin diphosphate (R03270, EC 1.2.4.1). Catalysed by pyruvate dehydrogenase E1 component subunit alpha: BN419_1266; pyruvate dehydrogenase E1 component subunit beta: BN419_1268.
3. [Dihydrolipoyllysine-residue acetyltransferase] S-acetyldihydrolipoyllysine => Acetyl-CoA + Enzyme N6-(dihydrolipoyl)lysine. Acetyl-CoA + Enzyme N6-(dihydrolipoyl)lysine <=> CoA + [Dihydrolipoyllysine-residue acetyltransferase] S-acetyldihydrolipoyllysine (R02569, EC 2.3.1.12). Catalysed by pyruvate dehydrogenase E2 component (dihydrolipoyllysine-residue acetyltransferase): BN419_1269.
* Alternative to steps 1-3: Pyruvate => Acetyl-CoA. Pyruvate + CoA + NAD+ <=> Acetyl-CoA + CO2 + NADH + H+ (R00209, EC 1.2.1.104). Catalysed by pyruvate dehydrogenase E1 component subunit alpha: BN419_1266; pyruvate dehydrogenase E1 component subunit beta: BN419_1268; dihydrolipoyl dehydrogenase: BN419_1270, BN419_1604; pyruvate dehydrogenase E2 component (dihydrolipoyllysine-residue acetyltransferase): BN419_1269.
4. Enzyme N6-(dihydrolipoyl)lysine <=> Enzyme N6-(lipoyl)lysine. Enzyme N6-(dihydrolipoyl)lysine + NAD+ <=> Enzyme N6-(lipoyl)lysine + NADH + H+ (R07618, EC 1.8.1.4). Catalysed by dihydrolipoyl dehydrogenase: BN419_1270, BN419_1604.

[Reaction sequence 2]
1. Glycine + Lipoylprotein <=> [Protein]-S8-aminomethyldihydrolipoyllysine + CO2 (R03425, EC 1.4.4.2). Catalysed by glycine cleavage system P protein (glycine dehydrogenase) subunit 1: BN419_1582; glycine cleavage system P protein (glycine dehydrogenase) subunit 2: BN419_1583.
2. [Protein]-S8-aminomethyldihydrolipoyllysine + Tetrahydrofolate <=> Dihydrolipoylprotein + 5,10-Methylenetetrahydrofolate + Ammonia (R04125, EC 2.1.2.10). Catalysed by glycine cleavage system T protein (aminomethyltransferase): BN419_1581.
3. Dihydrolipoylprotein <=> Lipoylprotein. Dihydrolipoylprotein + NAD+ <=> Lipoylprotein + NADH + H+ (R03815, EC 1.8.1.4). Catalysed by dihydrolipoyl dehydrogenase: BN419_1270, BN419_1604.
4. From the substrate of step 2: Glycine + Tetrahydrofolate => Ammonia + 5,10-Methylenetetrahydrofolate. Glycine + Tetrahydrofolate + NAD+ <=> 5,10-Methylenetetrahydrofolate + Ammonia + CO2 + NADH + H+ (R01221, EC 1.4.1.27). Catalysed by glycine cleavage system P protein (glycine dehydrogenase) subunit 1: BN419_1582; glycine cleavage system P protein (glycine dehydrogenase) subunit 2: BN419_1583; dihydrolipoyl dehydrogenase: BN419_1270, BN419_1604; glycine cleavage system T protein (aminomethyltransferase): BN419_1581; glycine cleavage system H protein: BN419_2882.

[Further reactions]
* Links Enzyme N6-(dihydrolipoyl)lysine + 2-Methylpropanoyl-CoA and [Dihydrolipoyllysine-residue (2-methylpropanoyl)transferase] S-(2-methylpropanoyl)dihydrolipoyllysine. 2-Methylpropanoyl-CoA + Enzyme N6-(dihydrolipoyl)lysine <=> CoA + [Dihydrolipoyllysine-residue (2-methylpropanoyl)transferase] S-(2-methylpropanoyl)dihydrolipoyllysine (R02662, EC 2.3.1.168). Catalysed by 2-oxoisovalerate dehydrogenase E2 component (dihydrolipoyl transacylase): BN419_1612.
* Links Enzyme N6-(dihydrolipoyl)lysine + (S)-2-Methylbutanoyl-CoA and [Dihydrolipoyllysine-residue (2-methylpropanoyl)transferase] S-(2-methylbutanoyl)dihydrolipoyllysine. (S)-2-Methylbutanoyl-CoA + Enzyme N6-(dihydrolipoyl)lysine <=> CoA + [Dihydrolipoyllysine-residue (2-methylpropanoyl)transferase] S-(2-methylbutanoyl)dihydrolipoyllysine (R03174, EC 2.3.1.168). Catalysed by 2-oxoisovalerate dehydrogenase E2 component (dihydrolipoyl transacylase): BN419_1612.
* Links Enzyme N6-(dihydrolipoyl)lysine + 3-Methylbutanoyl-CoA and [Dihydrolipoyllysine-residue (2-methylpropanoyl)transferase] S-(3-methylbutanoyl)dihydrolipoyllysine. 3-Methylbutanoyl-CoA + Enzyme N6-(dihydrolipoyl)lysine <=> CoA + [Dihydrolipoyllysine-residue (2-methylpropanoyl)transferase] S-(3-methylbutanoyl)dihydrolipoyllysine (R04097, EC 2.3.1.168). Catalysed by 2-oxoisovalerate dehydrogenase E2 component (dihydrolipoyl transacylase): BN419_1612.
* Lipoylprotein <=> Enzyme N6-(lipoyl)lysine. Lipoylprotein + Lipoyl-carrier protein E2 <=> Glycine cleavage system H + Enzyme N6-(lipoyl)lysine (R12426, EC 2.3.1.200). Catalysed by lipoyl amidotransferase: BN419_3048.
* (R)-Lipoate => Lipoyl-AMP. ATP + (R)-Lipoate <=> Diphosphate + Lipoyl-AMP (R07770, EC 6.3.1.20). Catalysed by lipoate---protein ligase: BN419_0889, BN419_1134, BN419_1135.
* Octanoic acid => [Lipoyl-carrier protein E2]-N6-octanoyl-L-lysine. ATP + Octanoic acid + Lipoyl-carrier protein E2 <=> [Lipoyl-carrier protein E2]-N6-octanoyl-L-lysine + AMP + Diphosphate (R12429, EC 6.3.1.20). Catalysed by lipoate---protein ligase: BN419_0889, BN419_1134, BN419_1135.
* (R)-Lipoate => Lipoylprotein. ATP + (R)-Lipoate + Glycine cleavage system H <=> Lipoylprotein + AMP + Diphosphate (R12433, EC 6.3.1.20). Catalysed by lipoate---protein ligase: BN419_0889, BN419_1134, BN419_1135.
* Dihydrolipoate => Dihydrolipoyl-AMP. ATP + Dihydrolipoate <=> Dihydrolipoyl-AMP + Diphosphate (R12434). Catalysed by lipoate---protein ligase: BN419_0889, BN419_1134, BN419_1135.
* (R)-Lipoate => Enzyme N6-(lipoyl)lysine. ATP + (R)-Lipoate + Lipoyl-carrier protein E2 <=> Enzyme N6-(lipoyl)lysine + AMP + Diphosphate (R12449, EC 6.3.1.20). Catalysed by lipoate---protein ligase: BN419_0889, BN419_1134, BN419_1135.

This pathway is Lipoic acid metabolism - Listeria monocytogenes N53-1 (serotype 1/2a).
KEGG pathway lmob00785
Class: Metabolism > Metabolism of cofactors and vitamins

[Modules complete in this genome]
* Glycine cleavage system (M00621)
* Pyruvate oxidation, pyruvate => acetyl-CoA (M00307)
